# Cardiolipin Biosynthesis CL(8:0/11:0/12:0/a-25:0) (SMP0304386)

Organism: Mus musculus
Category: Metabolite Pathway / Metabolic

## Summary
Cardiolipin (CL) is an important component of the inner mitochondrial membrane where it constitutes about 20% of the total lipid composition. It is essential for the optimal function of numerous enzymes that are involved in mitochondrial energy metabolism (Wikipedia). Cardiolipin biosynthesis occurs mainly in the mitochondria, but there also exists an alternative synthesis route for CDP-diacylglycerol that takes place in the endoplasmic reticulum. This second route may supplement this pathway. All membrane-localized enzymes are coloured dark green in the image. First, dihydroxyacetone phosphate (or glycerone phosphate) from glycolysis is used by the cytosolic enzyme glycerol-3-phosphate dehydrogenase [NAD(+)] to synthesize sn-glycerol 3-phosphate. Second, the mitochondrial outer membrane enzyme glycerol-3-phosphate acyltransferase esterifies an acyl-group to the sn-1 position of sn-glycerol 3-phosphate to form 1-acyl-sn-glycerol 3-phosphate (lysophosphatidic acid or LPA). Third, the enzyme 1-acyl-sn-glycerol-3-phosphate acyltransferase converts LPA into phosphatidic acid (PA or 1,2-diacyl-sn-glycerol 3-phosphate) by esterifying an acyl-group to the sn-2 position of the glycerol backbone. PA is then transferred to the inner mitochondrial membrane to continue cardiolipin synthesis. Fourth, magnesium-dependent phosphatidate cytidylyltransferase catalyzes the conversion of PA into CDP-diacylglycerol. Fifth, CDP-diacylglycerol--glycerol-3-phosphate 3-phosphatidyltransferase synthesizes phosphatidylglycerophosphate (PGP). Sixth, phosphatidylglycerophosphatase and protein-tyrosine phosphatase dephosphorylates PGP to form phosphatidylglycerol (PG). Last, cardiolipin synthase catalyzes the synthesis of cardiolipin by transferring a phosphatidyl group from a second CDP-diacylglycerol to PG. It requires a divalent metal cation cofactor.

## References
PMID 3027100, PMID 3755721, PMID 3015943, PMID 1721057, PMID 16682971, PMID 16141072